# Purine metabolism - Hymenobacter sp. APR13
KEGG pathway hym00230
Organism: Hymenobacter sp. APR13 (Prokaryotes > Bacteria > Bacteroidota > Hymenobacter)
Genes are placed on KEGG's reference pathway by orthology. The organism may not use every step.
Class: Metabolism > Nucleotide metabolism

De novo purine biosynthesis, PRPP + glutamine => IMP (module M00048, complete in this genome)
(1) 5-Phospho-alpha-D-ribose 1-diphosphate + L-Glutamine => 5-Phosphoribosylamine. 5-Phosphoribosylamine + Diphosphate + L-Glutamate <=> L-Glutamine + 5-Phospho-alpha-D-ribose 1-diphosphate + H2O (R01072, EC 2.4.2.14). Catalysed by amidophosphoribosyltransferase: N008_10320.
(2) 5-Phosphoribosylamine => 5'-Phosphoribosylglycinamide. ATP + 5-Phosphoribosylamine + Glycine <=> ADP + Orthophosphate + 5'-Phosphoribosylglycinamide (R04144, EC 6.3.4.13). Catalysed by phosphoribosylamine---glycine ligase: N008_10310.
(3) 5'-Phosphoribosylglycinamide => 5'-Phosphoribosyl-N-formylglycinamide. 10-Formyltetrahydrofolate + 5'-Phosphoribosylglycinamide <=> Tetrahydrofolate + 5'-Phosphoribosyl-N-formylglycinamide (R04325, EC 2.1.2.2). Catalysed by phosphoribosylglycinamide formyltransferase 1: N008_10315.
(4) 5'-Phosphoribosyl-N-formylglycinamide => 2-(Formamido)-N1-(5'-phosphoribosyl)acetamidine. ATP + 5'-Phosphoribosyl-N-formylglycinamide + L-Glutamine + H2O <=> ADP + Orthophosphate + 2-(Formamido)-N1-(5'-phosphoribosyl)acetamidine + L-Glutamate (R04463, EC 6.3.5.3). Catalysed by phosphoribosylformylglycinamidine synthase subunit PurQ / glutaminase: N008_10295; phosphoribosylformylglycinamidine synthase subunit PurSL: N008_10290.
(5) 2-(Formamido)-N1-(5'-phosphoribosyl)acetamidine => Aminoimidazole ribotide. ATP + 2-(Formamido)-N1-(5'-phosphoribosyl)acetamidine <=> ADP + Orthophosphate + Aminoimidazole ribotide (R04208, EC 6.3.3.1). Catalysed by phosphoribosylformylglycinamidine cyclo-ligase: N008_10325.
(6) Aminoimidazole ribotide => 5-Carboxyamino-1-(5-phospho-D-ribosyl)imidazole. ATP + Aminoimidazole ribotide + HCO3- <=> ADP + Orthophosphate + 5-Carboxyamino-1-(5-phospho-D-ribosyl)imidazole (R07404, EC 6.3.4.18). Catalysed by 5-(carboxyamino)imidazole ribonucleotide synthase: N008_02815.
(7) 5-Carboxyamino-1-(5-phospho-D-ribosyl)imidazole <=> 1-(5-Phospho-D-ribosyl)-5-amino-4-imidazolecarboxylate (R07405, EC 5.4.99.18). Catalysed by 5-(carboxyamino)imidazole ribonucleotide mutase: N008_02820, N008_02975.
(8) 1-(5-Phospho-D-ribosyl)-5-amino-4-imidazolecarboxylate <=> 1-(5'-Phosphoribosyl)-5-amino-4-(N-succinocarboxamide)-imidazole. ATP + 1-(5-Phospho-D-ribosyl)-5-amino-4-imidazolecarboxylate + L-Aspartate <=> ADP + Orthophosphate + 1-(5'-Phosphoribosyl)-5-amino-4-(N-succinocarboxamide)-imidazole (R04591, EC 6.3.2.6). Catalysed by phosphoribosylaminoimidazole-succinocarboxamide synthase: N008_10300.
(9) 1-(5'-Phosphoribosyl)-5-amino-4-(N-succinocarboxamide)-imidazole <=> 1-(5'-Phosphoribosyl)-5-amino-4-imidazolecarboxamide. 1-(5'-Phosphoribosyl)-5-amino-4-(N-succinocarboxamide)-imidazole <=> Fumarate + 1-(5'-Phosphoribosyl)-5-amino-4-imidazolecarboxamide (R04559, EC 4.3.2.2). Catalysed by adenylosuccinate lyase: N008_14215.
(10) 1-(5'-Phosphoribosyl)-5-amino-4-imidazolecarboxamide => 1-(5'-Phosphoribosyl)-5-formamido-4-imidazolecarboxamide. 10-Formyltetrahydrofolate + 1-(5'-Phosphoribosyl)-5-amino-4-imidazolecarboxamide <=> Tetrahydrofolate + 1-(5'-Phosphoribosyl)-5-formamido-4-imidazolecarboxamide (R04560, EC 2.1.2.3). Catalysed by phosphoribosylaminoimidazolecarboxamide formyltransferase / IMP cyclohydrolase: N008_05480.
(11) 1-(5'-Phosphoribosyl)-5-formamido-4-imidazolecarboxamide <=> IMP. IMP + H2O <=> 1-(5'-Phosphoribosyl)-5-formamido-4-imidazolecarboxamide (R01127, EC 3.5.4.10). Catalysed by phosphoribosylaminoimidazolecarboxamide formyltransferase / IMP cyclohydrolase: N008_05480.

Guanine ribonucleotide biosynthesis, IMP => GDP,GTP (module M00050, complete in this genome)
(1) IMP => Xanthosine 5'-phosphate. IMP + NAD+ + H2O <=> Xanthosine 5'-phosphate + NADH + H+ (R01130, EC 1.1.1.205). Catalysed by IMP dehydrogenase: N008_11925.
(2) Xanthosine 5'-phosphate => GMP. ATP + Xanthosine 5'-phosphate + Ammonia <=> AMP + Diphosphate + GMP (R01230, EC 6.3.5.2). Catalysed by GMP synthase (glutamine-hydrolysing): N008_00335. Alternatively: ATP + Xanthosine 5'-phosphate + L-Glutamine + H2O <=> AMP + Diphosphate + GMP + L-Glutamate (R01231, EC 6.3.5.2). Catalysed by GMP synthase (glutamine-hydrolysing): N008_00335.
(3) GMP <=> GDP. ATP + GMP <=> ADP + GDP (R00332, EC 2.7.4.8). Catalysed by guanylate kinase: N008_11230.
(4) GDP <=> GTP. ATP + GDP <=> ADP + GTP (R00330, EC 2.7.4.6). Catalysed by nucleoside-diphosphate kinase: N008_05395.

Adenine ribonucleotide biosynthesis, IMP => ADP,ATP (module M00049, complete in this genome)
(1) IMP => N6-(1,2-Dicarboxyethyl)-AMP. GTP + IMP + L-Aspartate <=> GDP + Orthophosphate + N6-(1,2-Dicarboxyethyl)-AMP (R01135, EC 6.3.4.4). Catalysed by adenylosuccinate synthase: N008_14160.
(2) N6-(1,2-Dicarboxyethyl)-AMP => AMP. N6-(1,2-Dicarboxyethyl)-AMP <=> Fumarate + AMP (R01083, EC 4.3.2.2). Catalysed by adenylosuccinate lyase: N008_14215.
(3) AMP <=> ADP. ATP + AMP <=> 2 ADP (R00127, EC 2.7.4.3). Catalysed by adenylate kinase: N008_03860.
(4) ADP <=> ATP. ATP + NDP <=> ADP + Nucleoside triphosphate (R00331, EC 2.7.4.6). Catalysed by nucleoside-diphosphate kinase: N008_05395.

Deoxyribonucleotide biosynthesis, ADP/GDP/CDP/UDP => dATP/dGTP/dCTP/dUTP (module M00053, complete in this genome)
(1) ADP => dADP. dADP + Thioredoxin disulfide + H2O <=> Thioredoxin + ADP (R02017, EC 1.17.4.1). Catalysed by ribonucleoside-diphosphate reductase alpha chain: N008_08990; ribonucleoside-diphosphate reductase beta chain: N008_09005.
(2) dADP <=> dATP. ATP + dADP <=> ADP + dATP (R01137, EC 2.7.4.6). Catalysed by nucleoside-diphosphate kinase: N008_05395.
(3) New starting compound: GDP => dGDP. dGDP + Thioredoxin disulfide + H2O <=> GDP + Thioredoxin (R02019, EC 1.17.4.1). Catalysed by ribonucleoside-diphosphate reductase alpha chain: N008_08990; ribonucleoside-diphosphate reductase beta chain: N008_09005.
(4) dGDP <=> dGTP. ATP + dGDP <=> ADP + dGTP (R01857, EC 2.7.4.6). Catalysed by nucleoside-diphosphate kinase: N008_05395.
(5) New starting compound: CDP => dCDP. dCDP + Thioredoxin disulfide + H2O <=> Thioredoxin + CDP (R02024, EC 1.17.4.1). Catalysed by ribonucleoside-diphosphate reductase alpha chain: N008_08990; ribonucleoside-diphosphate reductase beta chain: N008_09005.
(6) dCDP => dCTP. ATP + dCDP <=> ADP + dCTP (R02326, EC 2.7.4.6). Catalysed by nucleoside-diphosphate kinase: N008_05395.
(7) New starting compound: UDP => dUDP. dUDP + Thioredoxin disulfide + H2O <=> Thioredoxin + UDP (R02018, EC 1.17.4.1). Catalysed by ribonucleoside-diphosphate reductase alpha chain: N008_08990; ribonucleoside-diphosphate reductase beta chain: N008_09005.
(8) dUDP => dUTP. ATP + dUDP <=> ADP + dUTP (R02331, EC 2.7.4.6). Catalysed by nucleoside-diphosphate kinase: N008_05395.

Guanine ribonucleotide degradation, GMP => Urate (module M00959, complete in this genome)
(1) GMP => Guanosine. GMP + H2O <=> Guanosine + Orthophosphate (R01227, EC 3.1.3.5). Catalysed by 5'-nucleotidase: N008_03775, N008_13050; 5'/3'-nucleotidase: N008_18980.
(2) Guanosine <=> Guanine. Guanosine + Orthophosphate <=> Guanine + alpha-D-Ribose 1-phosphate (R02147, EC 2.4.2.1). Catalysed by purine-nucleoside phosphorylase: N008_02755.
(3) Guanine => Xanthine. Guanine + H2O <=> Xanthine + Ammonia (R01676, EC 3.5.4.3). Catalysed by guanine deaminase: N008_00180.
(4) Xanthine => Urate. Xanthine + NAD+ + H2O <=> Urate + NADH + H+ (R02103, EC 1.17.1.4). Catalysed by xanthine dehydrogenase YagR molybdenum-binding subunit: N008_00970, N008_15910, N008_17690; xanthine dehydrogenase YagS FAD-binding subunit: N008_00975, N008_15905, N008_17695; xanthine dehydrogenase small subunit: N008_04100; xanthine dehydrogenase large subunit: N008_04110; xanthine dehydrogenase YagT iron-sulfur-binding subunit: N008_00980, N008_15900, N008_17700.

Adenine ribonucleotide degradation, AMP => Urate (module M00958, partly present)
(1) AMP => IMP. Reaction R00181. No gene is listed for this step.
(2) IMP => Inosine. IMP + H2O <=> Inosine + Orthophosphate (R01126, EC 3.1.3.5). Catalysed by 5'-nucleotidase: N008_03775, N008_13050; 5'/3'-nucleotidase: N008_18980.
(3) From the substrate of step 1: AMP => Adenosine. AMP + H2O <=> Adenosine + Orthophosphate (R00183, EC 3.1.3.5). Catalysed by 5'-nucleotidase: N008_03775, N008_13050; 5'/3'-nucleotidase: N008_18980.
(4) Adenosine => Inosine. Reaction R01560. No gene is listed for this step.
(5) Inosine <=> Hypoxanthine. Inosine + Orthophosphate <=> Hypoxanthine + alpha-D-Ribose 1-phosphate (R01863, EC 2.4.2.1). Catalysed by purine-nucleoside phosphorylase: N008_02755.
(6) Hypoxanthine => Xanthine. Hypoxanthine + NAD+ + H2O <=> Xanthine + NADH + H+ (R01768, EC 1.17.1.4). Catalysed by xanthine dehydrogenase YagR molybdenum-binding subunit: N008_00970, N008_15910, N008_17690; xanthine dehydrogenase YagS FAD-binding subunit: N008_00975, N008_15905, N008_17695; xanthine dehydrogenase small subunit: N008_04100; xanthine dehydrogenase large subunit: N008_04110; xanthine dehydrogenase YagT iron-sulfur-binding subunit: N008_00980, N008_15900, N008_17700.
(7) Xanthine => Urate. Reaction R02103 (N008_00970, N008_15910, N008_17690, N008_00975, N008_15905, N008_17695, N008_04100, N008_04110, N008_00980, N008_15900, N008_17700), as in step 4 of module M00959.

Further reactions
D-Ribose 5-phosphate => 5-Phospho-alpha-D-ribose 1-diphosphate. ATP + D-Ribose 5-phosphate <=> AMP + 5-Phospho-alpha-D-ribose 1-diphosphate (R01049, EC 2.7.6.1). Catalysed by ribose-phosphate pyrophosphokinase: N008_04390.
AMP => Adenine. AMP + H2O <=> Adenine + D-Ribose 5-phosphate (R00182, EC 3.2.2.4). Catalysed by AMP nucleosidase: N008_00935.
Adenine => Hypoxanthine. Adenine + H2O <=> Hypoxanthine + Ammonia (R01244, EC 3.5.4.2). Catalysed by adenine deaminase: N008_04775.
Hypoxanthine => IMP. IMP + Diphosphate <=> Hypoxanthine + 5-Phospho-alpha-D-ribose 1-diphosphate (R01132, EC 2.4.2.8). Catalysed by hypoxanthine phosphoribosyltransferase: N008_03865.
Adenine <=> Deoxyadenosine. Deoxyadenosine + Orthophosphate <=> Adenine + 2-Deoxy-D-ribose 1-phosphate (R02557, EC 2.4.2.1). Catalysed by purine-nucleoside phosphorylase: N008_02755.
Deoxyadenosine => dAMP. ATP + Deoxyadenosine <=> ADP + dAMP (R02089, EC 2.7.1.76). Catalysed by deoxyadenosine/deoxycytidine kinase: N008_03240.
dAMP <=> dADP. ATP + dAMP <=> ADP + dADP (R01547, EC 2.7.4.3). Catalysed by adenylate kinase: N008_03860.
dAMP <=> Deoxyadenosine. dAMP + H2O <=> Deoxyadenosine + Orthophosphate (R02088, EC 3.1.3.5). Catalysed by 5'-nucleotidase: N008_03775, N008_13050; 5'/3'-nucleotidase: N008_18980.
Deoxyinosine <=> Hypoxanthine. Deoxyinosine + Orthophosphate <=> Hypoxanthine + 2-Deoxy-D-ribose 1-phosphate (R02748, EC 2.4.2.1). Catalysed by purine-nucleoside phosphorylase: N008_02755.
Adenosine <=> Adenine. Adenosine + Orthophosphate <=> Adenine + alpha-D-Ribose 1-phosphate (R01561, EC 2.4.2.1). Catalysed by purine-nucleoside phosphorylase: N008_02755.
Xanthine => Xanthosine 5'-phosphate. Xanthosine 5'-phosphate + Diphosphate <=> Xanthine + 5-Phospho-alpha-D-ribose 1-diphosphate (R02142, EC 2.4.2.8). Catalysed by hypoxanthine phosphoribosyltransferase: N008_03865.
Xanthosine 5'-phosphate => Xanthosine. Xanthosine 5'-phosphate + H2O <=> Xanthosine + Orthophosphate (R02719, EC 3.1.3.5). Catalysed by 5'-nucleotidase: N008_03775, N008_13050; 5'/3'-nucleotidase: N008_18980.
Xanthosine <=> Xanthine. Xanthosine + Orthophosphate <=> Xanthine + alpha-D-Ribose 1-phosphate (R02297, EC 2.4.2.1). Catalysed by purine-nucleoside phosphorylase: N008_02755.
ATP => 3',5'-Cyclic AMP. ATP <=> 3',5'-Cyclic AMP + Diphosphate (R00089, EC 4.6.1.1). Catalysed by adenylate cyclase: N008_09080.
3',5'-Cyclic AMP => AMP. 3',5'-Cyclic AMP + H2O <=> AMP (R00191, EC 3.1.4.53). Catalysed by 3',5'-cyclic-AMP phosphodiesterase: N008_08485.
Guanine => GMP. GMP + Diphosphate <=> Guanine + 5-Phospho-alpha-D-ribose 1-diphosphate (R01229, EC 2.4.2.8). Catalysed by hypoxanthine phosphoribosyltransferase: N008_03865.
dGTP => dGMP. dGTP + H2O <=> dGMP + Diphosphate (R01855, EC 3.6.1.-). Catalysed by XTP/dITP diphosphohydrolase: N008_12115.
dGMP <=> Deoxyguanosine. dGMP + H2O <=> Deoxyguanosine + Orthophosphate (R01968, EC 3.1.3.5). Catalysed by 5'-nucleotidase: N008_03775, N008_13050; 5'/3'-nucleotidase: N008_18980.
dGMP <=> dGDP. ATP + dGMP <=> ADP + dGDP (R02090, EC 2.7.4.8). Catalysed by guanylate kinase: N008_11230.
N6-Succino-2-amino-2'-deoxyadenylate => dZMP. N6-Succino-2-amino-2'-deoxyadenylate <=> dZMP + Fumarate (R12851, EC 4.3.2.2). Catalysed by adenylosuccinate lyase: N008_14215.
dZMP => dZDP. dZMP + ATP <=> dZDP + ADP (R12852, EC 2.7.4.8). Catalysed by guanylate kinase: N008_11230.
dZDP => dZTP. dZDP + ATP <=> dZTP + ADP (R12853, EC 2.7.4.6). Catalysed by nucleoside-diphosphate kinase: N008_05395.
Deoxyguanosine <=> Guanine. Deoxyguanosine + Orthophosphate <=> Guanine + 2-Deoxy-D-ribose 1-phosphate (R01969, EC 2.4.2.1). Catalysed by purine-nucleoside phosphorylase: N008_02755.
dGTP => Deoxyguanosine. dGTP + H2O <=> Deoxyguanosine + Triphosphate (R01856, EC 3.1.5.1). Catalysed by dGTPase: N008_00355.
GTP => Guanosine 3'-diphosphate 5'-triphosphate. ATP + GTP <=> AMP + Guanosine 3'-diphosphate 5'-triphosphate (R00429, EC 2.7.6.5). Catalysed by GTP diphosphokinase / guanosine-3',5'-bis(diphosphate) 3'-diphosphatase: N008_14145.
Guanosine 3'-diphosphate 5'-triphosphate <=> Guanosine 3',5'-bis(diphosphate). Guanosine 3'-diphosphate 5'-triphosphate + H2O <=> Guanosine 3',5'-bis(diphosphate) + Orthophosphate (R03409, EC 3.6.1.11, 3.6.1.40). Catalysed by exopolyphosphatase / guanosine-5'-triphosphate,3'-diphosphate pyrophosphatase: N008_11590, N008_19765.
Guanosine 3',5'-bis(diphosphate) <=> GDP. Guanosine 3',5'-bis(diphosphate) + H2O <=> GDP + Diphosphate (R00336, EC 3.1.7.2). Catalysed by GTP diphosphokinase / guanosine-3',5'-bis(diphosphate) 3'-diphosphatase: N008_14145.
GTP => 3',5'-Cyclic GMP. GTP <=> 3',5'-Cyclic GMP + Diphosphate (R00434, EC 4.6.1.1). Catalysed by adenylate cyclase: N008_09080.
IDP <=> ITP. ATP + IDP <=> ADP + ITP (R00722, EC 2.7.4.6). Catalysed by nucleoside-diphosphate kinase: N008_05395.
ITP => IMP. ITP + H2O <=> IMP + Diphosphate (R00720, EC 3.6.1.66). Catalysed by XTP/dITP diphosphohydrolase: N008_12115.
ADP-ribose => D-Ribose 5-phosphate. ADP-ribose + H2O <=> AMP + D-Ribose 5-phosphate (R01054, EC 3.6.1.13, 3.6.1.-). Catalysed by ADP-ribose diphosphatase: N008_01905, N008_16540.
alpha-D-Ribose 1-phosphate <=> D-Ribose 5-phosphate (R01057, EC 5.4.2.2). Catalysed by phosphoglucomutase: N008_15065.
XTP => Xanthosine 5'-phosphate. XTP + H2O <=> Xanthosine 5'-phosphate + Diphosphate (R02720, EC 3.6.1.66). Catalysed by XTP/dITP diphosphohydrolase: N008_12115.
dIDP <=> dITP. ATP + dIDP <=> ADP + dITP (R03530, EC 2.7.4.6). Catalysed by nucleoside-diphosphate kinase: N008_05395.
dITP => 2'-Deoxyinosine 5'-phosphate. dITP + H2O <=> 2'-Deoxyinosine 5'-phosphate + Diphosphate (R03531, EC 3.6.1.66). Catalysed by XTP/dITP diphosphohydrolase: N008_12115.
3'-AMP => Adenosine. 3'-AMP + H2O <=> Adenosine + Orthophosphate (R01562, EC 3.1.3.6). Catalysed by 5'/3'-nucleotidase: N008_18980.
Guanosine 3'-phosphate => Guanosine. Guanosine 3'-phosphate + H2O <=> Guanosine + Orthophosphate (R02148, EC 3.1.3.6). Catalysed by 5'/3'-nucleotidase: N008_18980.
Sulfate => Adenylyl sulfate. ATP + Sulfate <=> Diphosphate + Adenylyl sulfate (R00529, EC 2.7.7.4). Catalysed by sulfate adenylyltransferase subunit 1: N008_15445; sulfate adenylyltransferase subunit 2: N008_15450.

Modules complete in this genome
De novo purine biosynthesis, PRPP + glutamine => IMP (M00048)
Adenine ribonucleotide biosynthesis, IMP => ADP,ATP (M00049)
Guanine ribonucleotide biosynthesis, IMP => GDP,GTP (M00050)
Deoxyribonucleotide biosynthesis, ADP/GDP/CDP/UDP => dATP/dGTP/dCTP/dUTP (M00053)
PRPP biosynthesis, ribose-5P => PRPP (M00005)
Guanine ribonucleotide degradation, GMP => Urate (M00959)
